One subsystem of model_spneumoniaeR6 (BioSystemsUM/biomeneco), a genome-scale metabolic model of an organism or community that the file does not name: 13 reactions and 8 genes.

1. 0.009696Diglucosyldiacylglycerol+0.0136Cardiolipin+0.006048Phosphatidylglycerol+0.00126monoglucosyl-diacylglycerol=>Lipid
   0.422465 Cardiolipin + 0.301192 Diglucosyl-diacylglycerol + 0.0397614 3-D-Glucosyl-1,2-diacylglycerol + 0.187872 Phosphatidylglycerol => Lipid  (inlasmic)

2. Biomass assembly equation
   0.59 e-Protein + 0.26 e-CellWall + 0.03016 Lipoteichoic acid + 0.00867 e-DNA + 0.04034 e-RNA + 0.01282 Lipid + 0.058 e-Cofactor => Biomass  (inlasmic)

3. Biomass_growth
   63 H2O [inlasmic] + Biomass [inlasmic] + 63 ATP [inlasmic] => Biomass [outacellular] + 63 Orthophosphate [inlasmic] + 63 ADP [inlasmic]

4. ATP+H2O=>ADP+Pi
   H2O + ATP => Orthophosphate + ADP  (inlasmic)

5. 0.1741Ribitol-phosphate+0.3483UDP-GalNAc+0.3234Choline-phosphate+0.1542alpha-D-Glucose=>1TeichoicAcid+0.3483UDP+0.1542Orthophosphate
   0.3483 UDP-N-acetyl-D-galactosamine + 0.3234 Choline phosphate + 0.1542 alpha-D-Glucose 6-phosphate + 0.1741 D-Ribitol 5-phosphate => 0.3483 UDP + 0.1542 Orthophosphate + Teichoic acid  (inlasmic)

6. 0.2708[GlcNAc-(1->4)-Mur2Ac(oyl-L-Ala-g-D-Glu-L-Lys-D-Ala-D-Ala)]n-diphosphoundecaprenol+1.1475TeichoicAcid=>1.0e-Cellwall
   0.1947 [GlcNAc-(1->4)-Mur2Ac(oyl-L-Ala-g-D-Glu-L-Lys-D-Ala-D-Ala)]n-diphosphoundecaprenol + 2.1973 Teichoic acid => e-CellWall  (inlasmic)
   Genes: pbp1b [spr1909] and spr0776 and spr0540 and spr0304 and spr0541 and pbp2a [spr1823] and pbpA [spr0329] and spr0544

7. 0.1716224050692187L-Histidine+0.5529199252128812L-Serine+0.08276728785971742L-Tryptophane+0.3620823366872725Glutamine+0.9113012242061165L-Leucyl-tRNA+0.41489387863974053L-Phenylalanyl-tRNA(Phe)+0.6510049772430228L-Alanyl-tRNA+0.5859573514857782Glycyl-tRNA(Gly)+0.6482405286797214L-Isoleucyl-tRNA(Ile)+0.39308041565937335L-Asparaginyl-tRNA(Asn)+0.6455365052216288L-Glutamyl-tRNA(Glu)+0.6185718020222135L-Valyl-tRNA(Val)+0.29424004981412216L-Prolyl-tRNA(Pro)+0.48335552284128086L-Threonyl-tRNA(Thr)+0.4891563329413231L-Aspartyl-tRNA(Asp)+0.36561720534198583L-Arginyl-tRNA(Arg)+0.22346714533834633L-Methionyl-tRNA+0.6121969534226881L-Lysyl-tRNA+0.34046525529883387L-Tyrosyl-tRNA(Tyr)+0.054020044056643436L-Cysteinyl-tRNA(Cys)=>0.5859573514857782tRNA(Gly)+0.6455365052216288tRNA(Glu)+0.9113012242061165tRNA(Leu)+0.4891563329413231tRNA(Asp)+1e-Protein+0.22346714533834633tRNA(Met)+0.5529199252128812tRNA(Ser)+0.48335552284128086tRNA(Thr)+0.6510049772430228tRNA(ala)+0.41489387863974053tRNA(Phe)+0.29424004981412216tRNA(Pro)+0.3620823366872725tRNA(Gln)+0.34046525529883387tRNA(Tyr)+0.6121969534226881tRNA(Lys)+0.39308041565937335tRNA(Asn)+0.6185718020222135tRNA(Val)+0.054020044056643436tRNA(Cys)+0.6482405286797214tRNA(Ile)+0.36561720534198583tRNA(Arg)+0.08276728785971742tRNA(Trp)+0.1716224050692187tRNA(His)+8.90049714704191H2O
   0.618572 L-Valine + 0.171622 L-Histidine + 0.362082 L-Glutamine + 0.612197 L-Lysine + 0.340465 L-Tyrosine + 0.585957 Glycine + 0.39308 L-Asparagine + 0.05402 L-Cysteine + 0.223467 L-Methionine + 0.29424 L-Proline + 0.489156 L-Aspartate + 0.0827673 L-Tryptophan + 0.911301 L-Leucine + 0.365617 L-Arginine + 0.651005 L-Alanine + 0.483356 L-Threonine + 0.414894 L-Phenylalanine + 0.648241 L-Isoleucine + 0.55292 L-Serine + 0.645537 L-Glutamate => 8.9005 H2O + e-Protein  (inlasmic)

8. FMN+NAD+CoA+THF+Pyridoxalphosphate+Thiaminediphosphate+SAM+NADP+Riboflavin+FAD+5-MT+10-FT+Biotin+Cadaverine+Putrescine+Spermidine+Spermine=>1.0e-Cofactor
   0.1321 Tetrahydrofolate + 0.079 NADP+ + 0.0749 FAD + 0.0766 CoA + 0.1563 Riboflavin + 0.238 Pyridoxal phosphate + 0.5757 Cadaverine + 0.405 Spermidine + 0.128 5-Methyltetrahydrofolate + 0.0885 NAD+ + 0.1383 Thiamin diphosphate + 0.1476 S-Adenosyl-L-methionine + 0.6673 Putrescine + 0.1289 FMN + 0.1242 10-Formyltetrahydrofolate + 0.2907 Spermine + 0.2408 Biotin => e-Cofactor  (inlasmic)

9. 0.9744577478875543dTTP+0.6447034016933807dGTP+0.6409242734379085dCTP+0.9769681688001178dATP=>3.237053591818961PPI+1e-DNA
   0.640924 dCTP + 0.976968 dATP + 0.644703 dGTP + 0.974458 dTTP => e-DNA + 3.23705 Diphosphate  (inlasmic)

10. 0.2941hexadecanoyl-[acyl-carrierprotein]+0.0913myristoyl-[acyl-carrierprotein]+0.1457octadecanoyl-[acyl-carrierprotein]+0.0061tetradecenoyl-[acyl-carrierprotein]+0.027hexadecenoyl-[acyl-carrierprotein]+0.4359octadecenoyl-[acyl-carrierprotein]=>Acyl-[acyl-carrierprotein]
   0.049 Octadecanoyl-[acyl-carrier protein] + 0.115 (2E)-Octadecenoyl-[acp] + 0.479 Hexadecanoyl-[acp] + 0.109 Tetradecanoyl-[acp] + 0.055 Dodecanoyl-[acyl-carrier protein] + 0.193 trans-Hexadec-2-enoyl-[acp] => Acyl-[acyl-carrier protein]  (inlasmic)

11. 1Acyl-ACP+500H20=>1Fattyacid+500ACP
   H2O + Acyl-[acyl-carrier protein] => Acyl-carrier protein + Fatty acid  (inlasmic)

12. 0.0370Glycerol+0.0741Fattyacid+0.1481Ribitol-phosphate+0.3333UDP-GalNAc+0.2222Choline-phosphate+0.1852alpha-D-Glucose6-phosphate=>1TeichoicAcid+0.3333UDP+0.7891Orthophosphate
   0.1792 Glycerol + 1.6124 UDP-N-acetyl-D-galactosamine + 1.0749 Choline phosphate + 0.7891 alpha-D-Glucose 6-phosphate + 0.7166 D-Ribitol 5-phosphate + 0.3583 Fatty acid => Lipoteichoic acid + 1.6124 UDP + 0.7891 Orthophosphate  (inlasmic)

13. 0.8065821427536253ATP+0.6500803664605193CTP+0.7002535840059643UTP+0.9318578093593387GTP=>3.0887739025794474PPI+1e-RNA
   0.806582 ATP + 0.931858 GTP + 0.65008 CTP + 0.700254 UTP => e-RNA + 3.08877 Diphosphate  (inlasmic)

Subsystem: Biomass Pathway